Thiamine metabolism in Acinetobacter baumannii NIPH 1362
Subsystem of AGORA2 Acinetobacter baumannii NIPH 1362, a genome-scale metabolic model of Acinetobacter baumannii NIPH 1362, version 2.01. It holds 13 reactions and 14 genes.

1. 4-amino-5-hydroxymethyl-2-methylpyrimidine synthetase
   5-amino-1-(5-phospho-D-ribosyl)imidazole + H2O => 4-Amino-5-hydroxymethyl-2-methylpyrimidine + glycolaldehyde + 0.5 O2 + phosphate  (cytosol)
   Genes: F982_RS17695
   MetaNetX MNXR80464

2. hydroxymethylpyrimidine kinase (ATP), EC 2.7.1.49
   4-Amino-5-hydroxymethyl-2-methylpyrimidine + ATP => 4-Amino-2-methyl-5-phosphomethylpyrimidine + ADP + H+  (cytosol)
   Genes: F982_RS15105
   MetaNetX MNXR2985

3. phosphomethylpyrimidine kinase, EC 2.7.4.7
   4-Amino-2-methyl-5-phosphomethylpyrimidine + ATP => 2-Methyl-4-amino-5-hydroxymethylpyrimidine diphosphate + ADP  (cytosol)
   Genes: 1217642.3.2157_18.peg
   MetaNetX MNXR69768

4. thiamine-phosphate diphosphorylase, EC 2.5.1.3
   2-Methyl-4-amino-5-hydroxymethylpyrimidine diphosphate + 4-Methyl-5-(2-phosphoethyl)-thiazole + H+ => Diphosphate + Thiamin monophosphate  (cytosol)
   Genes: F982_RS05610
   MetaNetX MNXR55960

5. thiamine-phosphate kinase, EC 2.7.4.16
   ATP + Thiamin monophosphate => ADP + Thiamine diphosphate  (cytosol)
   Genes: F982_RS22445

6. Thiamine-phosphate diphosphorylase
   2-Methyl-4-amino-5-hydroxymethylpyrimidine diphosphate + 4-Methyl-5-[2-(phosphonooxy)ethyl]-1,3-thiazole-2-carboxylate + 2 H+ <=> CO2 + Diphosphate + Thiamin monophosphate  (cytosol)
   Genes: 1217642.3.215_5.peg

7. 4-amino-2-methyl-5-phosphomethylpyrimidine synthetase
   5-amino-1-(5-phospho-D-ribosyl)imidazole + H2O + NAD+ => 4-Amino-2-methyl-5-phosphomethylpyrimidine + 2 Formate + 3 H+ + NADH  (cytosol)
   MetaNetX MNXR68362

8. 4-amino-2-methyl-5-phosphomethylpyrimidine synthetase
   5-amino-1-(5-phospho-D-ribosyl)imidazole + S-Adenosyl-L-methionine => 4-Amino-2-methyl-5-phosphomethylpyrimidine + carbon monoxide + 5-Deoxyadenosine + Formate + 2 H+ + L-methionine  (cytosol)
   Genes: 1217642.3.2669_16.peg

9. Glycine oxidase, EC 1.4.3.19
   Glycine + O2 => Hydrogen peroxide + Iminoglycine  (cytosol)
   Genes: 1217642.3.2081.peg
   MetaNetX MNXR94114

10. Thiazole synthase
   1-deoxy-D-xylulose 5-phosphate + Iminoglycine + Thiocarboxy-[ThiS protein] <=> 2-[(2R,5Z)-2-Carboxy-4-methylthiazol-5(2H)-ylidene]ethyl phosphate + 2 H2O + H+ + [ThiS protein]  (cytosol)
   Genes: 1217642.3.482.peg

11. Glycine oxidase, EC 1.4.3.19, 1.4.3.3
   Glycine + H2O + O2 => glyoxylate + Hydrogen peroxide + Ammonium  (cytosol)
   Genes: F982_RS14710

12. hydroxyethylthiazole kinase, EC 2.7.1.50
   4-Methyl-5-(2-hydroxyethyl)-thiazole + ATP => 4-Methyl-5-(2-phosphoethyl)-thiazole + ADP + H+  (cytosol)
   Genes: F982_RS07805
   MetaNetX MNXR2946

13. thiazole phosphate synthesis
   ATP + L-cysteine + 1-deoxy-D-xylulose 5-phosphate + L-tyrosine => 4-Hydroxy-benzyl alcohol + 4-Methyl-5-(2-phosphoethyl)-thiazole + L-alanine + AMP + CO2 + H2O + H+ + Diphosphate  (cytosol)
   Genes: unknown gene and F982_RS11940 and F982_RS06940 and F982_RS06935 and unknown genes
   MetaNetX MNXR69971

Genes: F982_RS17695, 1217642.3.2669_16.peg, 1217642.3.482.peg, 1217642.3.2081.peg, F982_RS14710, F982_RS07805, F982_RS15105, 1217642.3.2157_18.peg, F982_RS11940, F982_RS06940, F982_RS06935, F982_RS22445, F982_RS05610, 1217642.3.215_5.peg